One subsystem of Path2Models BMID000000141710, a genome-scale metabolic model of Burkholderia phymatum (strain DSM 17167 / STM815): 7 reactions and 27 genes.
The model assigns no subsystems; reactions are grouped by the KEGG pathway of their KEGG reaction, so a group may be only a fragment of its pathway. Arrows are two-way because the pipeline did not curate directions.

1. L-Glutamine amidohydrolase, EC 1.4.1.13, 1.4.7.1, 3.5.1.2, 3.5.1.38, 4.3.3.6, 6.3.5.4, 6.3.5.5
   H2O + L-glutamine zwitterion ⇌ NH4(+) + L-glutamate  (intracellular)
   Genes: Bphy_5773 or Bphy_1481 or Bphy_3572 or Bphy_5918 or Bphy_6981 or Bphy_7784 or MetaCyc_GI4Z_5999_MONOMER or MetaCyc_GI4Z_6000_MONOMER or MetaCyc_GI4Z_3628_MONOMER or MetaCyc_GI4Z_893_MONOMER or MetaCyc_GI4Z_894_MONOMER or MetaCyc_GI4Z_2846_MONOMER or MetaCyc_GI4Z_5852_MONOMER or MetaCyc_GI4Z_2597_MONOMER or MetaCyc_GI4Z_2847_MONOMER
   KEGG R00256

2. L-glutamate:NAD+ oxidoreductase (deaminating), EC 1.4.1.2, 1.4.1.3, 1.4.1.4
   H2O + NAD(+) + L-glutamate ⇌ H(+) + NADH(2-) + NH4(+) + 2-oxoglutarate  (intracellular)
   Genes: Bphy_4626 or Bphy_2574 or Bphy_1535 or Bphy_2787 or Bphy_2788 or MetaCyc_GI4Z_4700_MONOMER
   KEGG R00243

3. L-Glutamate:NADP+ oxidoreductase (deaminating), EC 1.4.1.13, 1.4.1.2, 1.4.1.3, 1.4.1.4
   H2O + NADP(+) + L-glutamate ⇌ H(+) + NH4(+) + 2-oxoglutarate + NADPH  (intracellular)
   Genes: Bphy_2574 or Bphy_1535 or Bphy_2787 or Bphy_2788 or Bphy_4626 or MetaCyc_GI4Z_5999_MONOMER or MetaCyc_GI4Z_2846_MONOMER or MetaCyc_GI4Z_2597_MONOMER
   KEGG R00248

4. D-Glutamine amidohydrolase, EC 3.5.1.2, 3.5.1.35, 3.5.1.38
   NH4(+) + D-glutamate ⇌ D-glutamine + H2O  (intracellular)
   Genes: Bphy_5773
   KEGG R01579

5. glutamate racemase, EC 5.1.1.3
   L-glutamate ⇌ D-glutamate  (intracellular)
   Genes: Bphy_1943 or MetaCyc_GI4Z_1987_MONOMER
   KEGG R00260

6. UDP-N-acetylmuramoyl-L-alanine:D-glutamate ligase(ADP-forming), EC 6.3.2.9
   H(+) + ADP + phosphate + UDP-N-acetylmuramoyl-L-alanyl-D-glutamate(4-) ⇌ UDP-N-acetylmuramoyl-L-alaninate(3-) + ATP + D-glutamate  (intracellular)
   Genes: Bphy_2675 or MetaCyc_GI4Z_2728_MONOMER
   KEGG R02783

7. UDP-N-acetylmuramate:L-alanine ligase (ADP-forming), EC 6.3.2.8
   H(+) + UDP-N-acetylmuramoyl-L-alaninate(3-) + ADP + phosphate ⇌ ATP + L-alanine zwitterion + UDP-N-acetyl-alpha-D-muramate  (intracellular)
   Genes: Bphy_2672 or MetaCyc_GI4Z_2725_MONOMER
   KEGG R03193

Subsystem: D-Glutamine and D-glutamate metabolism